filtered-Reactions.tbl (DriesClose/Validation-PaRMMoSaHN): D-galactose degradation I (Leloir pathway)
Organism: an organism or community that the file does not name
6 reactions and 4 genes.

1. UDPglucose 4-epimerase (rxn00214_c0), EC 5.1.3.2
   UDP-glucose <-> UDP-galactose  (cytosol)
   Genes: EABAIN_11010
   MetaNetX MNXR105057

2. UDPglucose:alpha-D-galactose-1-phosphate uridylyltransferase (rxn00701_c0), EC 2.7.7.12
   UDP-glucose + D-Galactose 1-phosphate <-> Glucose-1-phosphate + UDP-galactose  (cytosol)
   Genes: EABAIN_11025
   MetaNetX MNXR105090

3. UDP-N-acetyl-D-glucosamine 4-epimerase (rxn00295_c0), EC 5.1.3.2
   UDP-N-acetylglucosamine <-> UDP-N-acetyl-D-galactosamine  (cytosol)
   Genes: EABAIN_01245 or EABAIN_11010
   KEGG R00418; MetaNetX MNXR105027

4. ATP:D-galactose 1-phosphotransferase (rxn00808_c0), EC 2.7.1.6
   ATP + Galactose -> H+ + ADP + D-Galactose 1-phosphate  (cytosol)
   Genes: EABAIN_11030
   KEGG R01092; MetaNetX MNXR99985

5. dTDPglucose 4-epimerase (rxn02138_c0), EC 5.1.3.2
   dTDPglucose <-> dTDP-galactose  (cytosol)
   Genes: EABAIN_11010
   KEGG R02984; MetaNetX MNXR107867

6. ATP:D-galactose 1-phosphotransferase (rxn15120_c0), EC 2.7.1.6
   ATP + beta D-Galactose -> H+ + ADP + D-Galactose 1-phosphate  (cytosol)
   Genes: EABAIN_11030

Genes: EABAIN_11010, EABAIN_01245, EABAIN_11025, EABAIN_11030